Cardiolipin Biosynthesis CL(i-14:0/a-15:0/i-19:0/i-19:0)[rac] (SMP0545586)

Organism: Bos taurus
Category: Metabolite Pathway / Metabolic
Propagated by homology from SMP0365441

Description:
Cardiolipin (CL) is an important component of the inner mitochondrial membrane where it constitutes about 20% of the total lipid composition. It is essential for the optimal function of numerous enzymes that are involved in mitochondrial energy metabolism (Wikipedia). Cardiolipin biosynthesis occurs mainly in the mitochondria, but there also exists an alternative synthesis route for CDP-diacylglycerol that takes place in the endoplasmic reticulum. This second route may supplement this pathway. All membrane-localized enzymes are coloured dark green in the image. First, dihydroxyacetone phosphate (or glycerone phosphate) from glycolysis is used by the cytosolic enzyme glycerol-3-phosphate dehydrogenase [NAD(+)] to synthesize sn-glycerol 3-phosphate. Second, the mitochondrial outer membrane enzyme glycerol-3-phosphate acyltransferase esterifies an acyl-group to the sn-1 position of sn-glycerol 3-phosphate to form 1-acyl-sn-glycerol 3-phosphate (lysophosphatidic acid or LPA). Third, the enzyme 1-acyl-sn-glycerol-3-phosphate acyltransferase converts LPA into phosphatidic acid (PA or 1,2-diacyl-sn-glycerol 3-phosphate) by esterifying an acyl-group to the sn-2 position of the glycerol backbone. PA is then transferred to the inner mitochondrial membrane to continue cardiolipin synthesis. Fourth, magnesium-dependent phosphatidate cytidylyltransferase catalyzes the conversion of PA into CDP-diacylglycerol. Fifth, CDP-diacylglycerol--glycerol-3-phosphate 3-phosphatidyltransferase synthesizes phosphatidylglycerophosphate (PGP). Sixth, phosphatidylglycerophosphatase and protein-tyrosine phosphatase dephosphorylates PGP to form phosphatidylglycerol (PG). Last, cardiolipin synthase catalyzes the synthesis of cardiolipin by transferring a phosphatidyl group from a second CDP-diacylglycerol to PG. It requires a divalent metal cation cofactor.

Reactions among these elements:
1. Dihydroxyacetone phosphate + NADH => Glycerol 3-phosphate + NAD; catalyst: Glycerol-3-phosphate dehydrogenase [NAD(+)], cytoplasmic (GPD1)
2. Isotetradecanoyl-CoA + Glycerol 3-phosphate => Coenzyme A + LysoPA(i-14:0/0:0); catalyst: Glycerol-3-phosphate acyltransferase
3. LysoPA(i-14:0/0:0) + Anteisopentadecanoyl-CoA => PA(i-14:0/a-15:0) + Coenzyme A; catalyst: 1-Acyl-sn-glycerol-3-phosphate acyltransferase epsilon
4. Cytidine triphosphate + PA(i-14:0/a-15:0) => Pyrophosphate + CDP-DG(i-14:0/a-15:0); catalyst: Phosphatidate cytidylyltransferase 2
5. CDP-DG(i-14:0/a-15:0) + Glycerol 3-phosphate => PGP(i-14:0/a-15:0) + Cytidine monophosphate; catalyst: CDP-diacylglycerol--glycerol-3-phosphate 3-phosphatidyltransferase, mitochondrial

Proteins:
Glycerol-3-phosphate dehydrogenase [NAD(+)], cytoplasmic (GPD1, Q5EA88); Glycerol-3-phosphate dehydrogenase [NAD(+)], cytoplasmic (GPD1, Q2HJE6); Phosphatidate cytidylyltransferase 2 (CDS2, A0JNC1); CDP-diacylglycerol--glycerol-3-phosphate 3-phosphatidyltransferase, mitochondrial (PGS1, Q2KJ28); Glycerol-3-phosphate acyltransferase; 1-Acyl-sn-glycerol-3-phosphate acyltransferase epsilon; Phosphatidylglycerophosphatase and protein-tyrosine phosphatase 1; Cardiolipin synthase

Genes in the diagram:
GPAM, AGPAT4, PTPMT1, CRLS1

Metabolites:
Anteisopentadecanoyl-CoA; CDP-DG(i-14:0/a-15:0); CDP-DG(i-19:0/i-19:0); Coenzyme A; Cytidine monophosphate; Cytidine triphosphate; Dihydroxyacetone phosphate; Glycerol 3-phosphate; Hydrogen Ion; Isotetradecanoyl-CoA; LysoPA(i-14:0/0:0); NAD; NADH; PA(i-14:0/a-15:0); PG(16:0/16:0); PGP(i-14:0/a-15:0); Phosphate; Pyrophosphate; Water

References:
PMID 16305752, PMID 16276094, PMID 19393038